A KEGG organism pathway
Organism: Pseudomonas poae (Prokaryotes > Bacteria > other Gammaproteobacteria > Pseudomonas) (part 1 of 2)
Projected from a reference pathway through KEGG orthologs, so not all of it need apply to this organism.

Reaction sequence 1
Step 1: beta-D-Glucose 6-phosphate <=> D-Glucono-1,5-lactone 6-phosphate. beta-D-Glucose 6-phosphate + NADP+ <=> D-Glucono-1,5-lactone 6-phosphate + NADPH + H+ (R02736, EC 1.1.1.363, 1.1.1.49). Catalysed by glucose-6-phosphate 1-dehydrogenase: H045_09790, H045_15135. Alternatively: beta-D-Glucose 6-phosphate + NAD+ <=> D-Glucono-1,5-lactone 6-phosphate + NADH + H+ (R10907, EC 1.1.1.363). Catalysed by glucose-6-phosphate 1-dehydrogenase: H045_09790, H045_15135.
Step 2: D-Glucono-1,5-lactone 6-phosphate <=> 6-Phospho-D-gluconate. D-Glucono-1,5-lactone 6-phosphate + H2O <=> 6-Phospho-D-gluconate (R02035, EC 3.1.1.31). Catalysed by 6-phosphogluconolactonase: H045_15130; 6-phosphogluconolactonase: H045_09665.
Step 3: 6-Phospho-D-gluconate <=> D-Ribulose 5-phosphate. 6-Phospho-D-gluconate + NADP+ <=> D-Ribulose 5-phosphate + CO2 + NADPH + H+ (R01528, EC 1.1.1.44). Catalysed by 6-phosphogluconate dehydrogenase: H045_09795. Alternatively: 6-Phospho-D-gluconate + NAD+ <=> D-Ribulose 5-phosphate + CO2 + NADH + H+ (R10221, EC 1.1.1.343). Catalysed by 6-phosphogluconate dehydrogenase: H045_09795.
Step 4: D-Ribulose 5-phosphate <=> D-Xylulose 5-phosphate (R01529, EC 5.1.3.1). Catalysed by ribulose-phosphate 3-epimerase: H045_18200.
Step 5: From the product of step 3: D-Ribulose 5-phosphate <=> D-Ribose 5-phosphate. D-Ribose 5-phosphate <=> D-Ribulose 5-phosphate (R01056, EC 5.3.1.6). Catalysed by ribose 5-phosphate isomerase A: H045_19510.
Step 6: D-Ribose 5-phosphate + D-Xylulose 5-phosphate <=> Sedoheptulose 7-phosphate + D-Glyceraldehyde 3-phosphate. Sedoheptulose 7-phosphate + D-Glyceraldehyde 3-phosphate <=> D-Ribose 5-phosphate + D-Xylulose 5-phosphate (R01641, EC 2.2.1.1). Catalysed by transketolase: H045_10865, H045_18855.
Step 7: Sedoheptulose 7-phosphate + D-Glyceraldehyde 3-phosphate <=> D-Erythrose 4-phosphate + D-Fructose 6-phosphate (R08575, EC 2.2.1.2). Catalysed by transaldolase: H045_04425.
Step 8: D-Erythrose 4-phosphate + D-Xylulose 5-phosphate <=> D-Fructose 6-phosphate + D-Glyceraldehyde 3-phosphate. D-Fructose 6-phosphate + D-Glyceraldehyde 3-phosphate <=> D-Erythrose 4-phosphate + D-Xylulose 5-phosphate (R01067, EC 2.2.1.1). Catalysed by transketolase: H045_10865, H045_18855.
Step 9: D-Fructose 6-phosphate <=> alpha-D-Glucose 6-phosphate. alpha-D-Glucose 6-phosphate <=> D-Fructose 6-phosphate (R13199, EC 5.3.1.9). Catalysed by glucose-6-phosphate isomerase: pgi (H045_16780).
Step 10: alpha-D-Glucose 6-phosphate <=> beta-D-Glucose 6-phosphate (R02739, EC 5.1.3.15, 5.3.1.9). Catalysed by glucose-6-phosphate 1-epimerase: H045_20605; glucose-6-phosphate isomerase: pgi.

Reaction sequence 2 (genes listed for only part of it)
Step 1: L-Lysine <=> 5-Aminopentanamide. L-Lysine + Oxygen <=> 5-Aminopentanamide + CO2 + H2O (R00449, EC 1.13.12.2). Catalysed by lysine 2-monooxygenase: H045_18360.
Step 2: 5-Aminopentanamide <=> 5-Aminopentanoate. 5-Aminopentanamide + H2O <=> 5-Aminopentanoate + Ammonia (R02273, EC 3.5.1.30). Catalysed by 5-aminopentanamidase: H045_18365.
Step 3: 5-Aminopentanoate <=> 5-Oxopentanoate. 5-Aminopentanoate + 2-Oxoglutarate <=> 5-Oxopentanoate + L-Glutamate (R02274, EC 2.6.1.48). Catalysed by 4-aminobutyrate aminotransferase / (S)-3-amino-2-methylpropionate transaminase / 5-aminovalerate transaminase: H045_02535, H045_13800; 5-aminovalerate/4-aminobutyrate aminotransferase: H045_21965.
Step 4: 5-Oxopentanoate <=> Glutarate. 5-Oxopentanoate + NAD+ + H2O <=> Glutarate + NADH + H+ (R02401, EC 1.2.1.20). Catalysed by succinate-semialdehyde dehydrogenase / glutarate-semialdehyde dehydrogenase: H045_07965, H045_13810, gabD (H045_21960).
Step 5: Glutarate + 2-Oxoglutarate <=> (S)-2-Hydroxyglutarate + Succinate. Reaction R12216. No gene is listed for this step.
Step 6: (S)-2-Hydroxyglutarate <=> 2-Oxoglutarate. Reaction R12217. No gene is listed for this step.
Step 7: From the product of step 4: Glutarate <=> Glutaryl-CoA. Glutarate + Succinyl-CoA <=> Glutaryl-CoA + Succinate (R13035, EC 2.8.3.-). Catalysed by glutaryl-CoA transferase: H045_21620.
Step 8: Glutaryl-CoA <=> Crotonoyl-CoA. Glutaryl-CoA + Electron-transferring flavoprotein <=> Crotonoyl-CoA + Reduced electron-transferring flavoprotein + CO2 (R02488, EC 1.3.8.6). Catalysed by glutaryl-CoA dehydrogenase: H045_21615.
Step 9: Crotonoyl-CoA <=> (S)-3-Hydroxybutanoyl-CoA. (S)-3-Hydroxybutanoyl-CoA <=> Crotonoyl-CoA + H2O (R03026, EC 4.2.1.17). Catalysed by enoyl-CoA hydratase: H045_08655; 3-hydroxyacyl-CoA dehydrogenase / enoyl-CoA hydratase / 3-hydroxybutyryl-CoA epimerase / enoyl-CoA isomerase: fadB (H045_04280).
Step 10: (S)-3-Hydroxybutanoyl-CoA <=> Acetoacetyl-CoA. (S)-3-Hydroxybutanoyl-CoA + NAD+ <=> Acetoacetyl-CoA + NADH + H+ (R01975, EC 1.1.1.35). Catalysed by 3-hydroxyacyl-CoA dehydrogenase / enoyl-CoA hydratase / 3-hydroxybutyryl-CoA epimerase / enoyl-CoA isomerase: fadB.
Step 11: Acetoacetyl-CoA <=> Acetyl-CoA. 2 Acetyl-CoA <=> CoA + Acetoacetyl-CoA (R00238, EC 2.3.1.16, 2.3.1.9). Catalysed by acetyl-CoA C-acetyltransferase: H045_06265, H045_08645, H045_10180, H045_23970; acetyl-CoA acyltransferase: fadA (H045_04285), H045_12580.

Reaction sequence 3
Step 1: Oxaloacetate + Propanoyl-CoA <=> 2-Methylcitrate. 2-Methylcitrate + CoA <=> Propanoyl-CoA + Oxaloacetate + H2O (R00931, EC 2.3.3.5). Catalysed by 2-methylcitrate synthase: H045_14050.
Step 2: 2-Methylcitrate <=> 2-Methyl-trans-aconitate. 2-Methylcitrate <=> 2-Methyl-trans-aconitate + H2O (R11263, EC 4.2.1.117). Catalysed by 2-methylcitrate dehydratase (2-methyl-trans-aconitate forming): H045_14045.
Step 3: 2-Methyl-trans-aconitate <=> (Z)-But-2-ene-1,2,3-tricarboxylate (R11264, EC 5.3.3.-). Catalysed by 2-methylaconitate isomerase: H045_14040.
Step 4: (Z)-But-2-ene-1,2,3-tricarboxylate <=> (2S,3R)-3-Hydroxybutane-1,2,3-tricarboxylate. (2S,3R)-3-Hydroxybutane-1,2,3-tricarboxylate <=> (Z)-But-2-ene-1,2,3-tricarboxylate + H2O (R04425, EC 4.2.1.99). Catalysed by aconitate hydratase 2 / 2-methylisocitrate dehydratase: H045_09545; aconitate hydratase A / 2-methylisocitrate dehydratase: acnA (H045_04225).
Step 5: (2S,3R)-3-Hydroxybutane-1,2,3-tricarboxylate <=> Succinate. (2S,3R)-3-Hydroxybutane-1,2,3-tricarboxylate <=> Pyruvate + Succinate (R00409, EC 4.1.3.30). Catalysed by isocitrate/methylisocitrate lyase: H045_11275; methylisocitrate lyase: prpB (H045_14055).
Step 6: Succinate <=> Fumarate. Quinone + Succinate <=> Hydroquinone + Fumarate (R02164, EC 1.3.5.1). Catalysed by succinate dehydrogenase flavoprotein subunit: sdhA (H045_05305); succinate dehydrogenase iron-sulfur subunit: sdhB (H045_05310); succinate dehydrogenase cytochrome b subunit: H045_05295; succinate dehydrogenase membrane anchor subunit: H045_05300.
Step 7: Fumarate <=> (S)-Malate. (S)-Malate <=> Fumarate + H2O (R01082, EC 4.2.1.2). Catalysed by fumarate hydratase, class I: H045_15630; fumarate hydratase, class II: fumC (H045_01140), H045_12570.
Step 8: (S)-Malate <=> Oxaloacetate. (S)-Malate + Quinone <=> Oxaloacetate + Hydroquinone (R00361, EC 1.1.5.4). Catalysed by malate dehydrogenase (quinone): H045_01285, H045_04470.

Reaction sequence 4
Step 1: beta-D-Glucose 6-phosphate <=> D-Glucono-1,5-lactone 6-phosphate. Reaction R02736 (H045_09790, H045_15135), as in step 1 of reaction sequence 1.
Step 2: D-Glucono-1,5-lactone 6-phosphate <=> 6-Phospho-D-gluconate. Reaction R02035 (H045_15130, H045_09665), as in step 2 of reaction sequence 1.
Step 3: 6-Phospho-D-gluconate <=> 2-Dehydro-3-deoxy-6-phospho-D-gluconate. 6-Phospho-D-gluconate <=> 2-Dehydro-3-deoxy-6-phospho-D-gluconate + H2O (R02036, EC 4.2.1.12). Catalysed by phosphogluconate dehydratase: H045_15685.
Step 4: 2-Dehydro-3-deoxy-6-phospho-D-gluconate <=> D-Glyceraldehyde 3-phosphate + Pyruvate (R05605, EC 4.1.2.14). Catalysed by 2-dehydro-3-deoxyphosphogluconate aldolase / (4S)-4-hydroxy-2-oxoglutarate aldolase: H045_15125.

Reaction sequence 5
Step 1: Sulfate <=> Adenylyl sulfate. ATP + Sulfate <=> Diphosphate + Adenylyl sulfate (R00529, EC 2.7.7.4). Catalysed by bifunctional enzyme CysN/CysC: H045_00630; sulfate adenylyltransferase subunit 2: H045_00625.
Step 2: Adenylyl sulfate <=> 3'-Phosphoadenylyl sulfate. ATP + Adenylyl sulfate <=> ADP + 3'-Phosphoadenylyl sulfate (R00509, EC 2.7.1.25). Catalysed by bifunctional enzyme CysN/CysC: H045_00630.
Step 3: 3'-Phosphoadenylyl sulfate <=> Sulfite. Thioredoxin + 3'-Phosphoadenylyl sulfate <=> Thioredoxin disulfide + Sulfite + Adenosine 3',5'-bisphosphate (R02021, EC 1.8.4.8). Catalysed by phosphoadenosine phosphosulfate reductase: H045_14095.
Step 4: Sulfite <=> Hydrogen sulfide. Hydrogen sulfide + 3 NADP+ + 3 H2O <=> Sulfite + 3 NADPH + 3 H+ (R00858, EC 1.8.1.2). Catalysed by sulfite reductase (NADPH) flavoprotein alpha-component: H045_00855; sulfite reductase (NADPH) hemoprotein beta-component: H045_06960.

Reaction sequence 6
Step 1: Catechol <=> cis,cis-Muconate. Catechol + Oxygen <=> cis,cis-Muconate (R00817, EC 1.13.11.1). Catalysed by catechol 1,2-dioxygenase: H045_08825.
Step 2: cis,cis-Muconate <=> (S)-5-Oxo-2,5-dihydrofuran-2-acetate (R06989, EC 5.5.1.1). Catalysed by muconate cycloisomerase: H045_08835.
Step 3: (S)-5-Oxo-2,5-dihydrofuran-2-acetate <=> 2-Oxo-2,3-dihydrofuran-5-acetate (R06990, EC 5.3.3.4). Catalysed by muconolactone D-isomerase: H045_08830.
Step 4: 2-Oxo-2,3-dihydrofuran-5-acetate <=> 3-Oxoadipate. 2-Oxo-2,3-dihydrofuran-5-acetate + H2O <=> 3-Oxoadipate (R02991, EC 3.1.1.24). Catalysed by 3-oxoadipate enol-lactonase: H045_03630.

Reaction sequence 7
Step 1: Nitrate <=> Nitrite. Nitrite + Acceptor + H2O <=> Nitrate + Reduced acceptor (R00798, EC 1.7.99.-). Catalysed by assimilatory nitrate reductase catalytic subunit: H045_13950.
Step 2: Nitrite <=> Ammonia. Ammonia + 3 NAD+ + 2 H2O <=> Nitrite + 3 NADH + 3 H+ (R00787, EC 1.7.1.4). Catalysed by nitrite reductase [NAD(P)H] small subunit: H045_13945; nitrite reductase [NAD(P)H] large subunit: H045_13940. Alternatively: Ammonia + 3 NADP+ + 2 H2O <=> Nitrite + 3 NADPH + 3 H+ (R00789, EC 1.7.1.4). Catalysed by nitrite reductase [NAD(P)H] small subunit: H045_13945; nitrite reductase [NAD(P)H] large subunit: H045_13940.

Reaction sequence 8 (genes listed for only part of it)
Step 1: CO2 + D-Ribulose 1,5-bisphosphate <=> 3-Phospho-D-glycerate. Reaction R00024. No gene is listed for this step.
Step 2: 3-Phospho-D-glycerate <=> 3-Phospho-D-glyceroyl phosphate. ATP + 3-Phospho-D-glycerate <=> ADP + 3-Phospho-D-glyceroyl phosphate (R01512, EC 2.7.2.3). Catalysed by phosphoglycerate kinase: pgk (H045_18845).
Step 3: 3-Phospho-D-glyceroyl phosphate <=> D-Glyceraldehyde 3-phosphate. D-Glyceraldehyde 3-phosphate + Orthophosphate + NAD+ <=> 3-Phospho-D-glyceroyl phosphate + NADH + H+ (R01061, EC 1.2.1.12). Catalysed by glyceraldehyde 3-phosphate dehydrogenase (phosphorylating): H045_04345, H045_15690.
Step 4: D-Glyceraldehyde 3-phosphate <=> Glycerone phosphate (R01015, EC 5.3.1.1). Catalysed by triosephosphate isomerase (TIM): tpiA (H045_16840).
Step 5: D-Glyceraldehyde 3-phosphate + Glycerone phosphate <=> D-Fructose 1,6-bisphosphate. D-Fructose 1,6-bisphosphate <=> Glycerone phosphate + D-Glyceraldehyde 3-phosphate (R01068, EC 4.1.2.13). Catalysed by fructose-bisphosphate aldolase, class II: H045_18830.
Step 6: D-Fructose 1,6-bisphosphate <=> D-Fructose 6-phosphate. D-Fructose 1,6-bisphosphate + H2O <=> D-Fructose 6-phosphate + Orthophosphate (R00762, EC 3.1.3.11). Catalysed by fructose-1,6-bisphosphatase I: H045_22630.
Step 7: D-Fructose 6-phosphate + D-Glyceraldehyde 3-phosphate <=> D-Erythrose 4-phosphate + D-Xylulose 5-phosphate. Reaction R01067 (H045_10865, H045_18855), as in step 8 of reaction sequence 1.
Step 8: D-Erythrose 4-phosphate + Glycerone phosphate <=> Sedoheptulose 1,7-bisphosphate. Sedoheptulose 1,7-bisphosphate <=> Glycerone phosphate + D-Erythrose 4-phosphate (R01829, EC 4.1.2.13). Catalysed by fructose-bisphosphate aldolase, class II: H045_18830.
Step 9: From the product of step 7: D-Erythrose 4-phosphate + D-Fructose 6-phosphate <=> Sedoheptulose 7-phosphate + D-Glyceraldehyde 3-phosphate. Reaction R08575 (H045_04425), as in step 7 of reaction sequence 1.
Step 10: From the product of step 8: Sedoheptulose 1,7-bisphosphate <=> Sedoheptulose 7-phosphate. Reaction R01845. No gene is listed for this step.
Step 11: Sedoheptulose 7-phosphate + D-Glyceraldehyde 3-phosphate <=> D-Ribose 5-phosphate + D-Xylulose 5-phosphate. Reaction R01641 (H045_10865, H045_18855), as in step 6 of reaction sequence 1.
Step 12: D-Ribose 5-phosphate <=> D-Ribulose 5-phosphate. Reaction R01056 (H045_19510), as in step 5 of reaction sequence 1.
Step 13: From the product of step 11: D-Xylulose 5-phosphate <=> D-Ribulose 5-phosphate. Reaction R01529 (H045_18200), as in step 4 of reaction sequence 1.
Step 14: D-Ribulose 5-phosphate <=> D-Ribulose 1,5-bisphosphate. Reaction R01523. No gene is listed for this step.

Reaction sequence 9 (genes listed for only part of it)
Step 1: Acetyl-CoA <=> Pyruvate. Reaction R01196 or R10866. No gene is listed for this step.
Step 2: Pyruvate <=> Phosphoenolpyruvate. ATP + Pyruvate + H2O <=> AMP + Phosphoenolpyruvate + Orthophosphate (R00199, EC 2.7.9.2). Catalysed by pyruvate, water dikinase: H045_13995.
Step 3: Phosphoenolpyruvate <=> Oxaloacetate. Orthophosphate + Oxaloacetate <=> H2O + Phosphoenolpyruvate + CO2 (R00345, EC 4.1.1.31). Catalysed by phosphoenolpyruvate carboxylase: H045_03020.
Alternative to steps 2-3: Pyruvate <=> Oxaloacetate. ATP + Pyruvate + HCO3- <=> ADP + Orthophosphate + Oxaloacetate (R00344, EC 6.4.1.1). Catalysed by pyruvate carboxylase subunit A: H045_20715; pyruvate carboxylase subunit B: H045_20710.
Step 4: Oxaloacetate <=> (S)-Malate. Reaction R00342. No gene is listed for this step.
Step 5: (S)-Malate <=> Fumarate. Reaction R01082 (H045_15630, fumC, H045_12570), as in step 7 of reaction sequence 3.
Step 6: Fumarate <=> Succinate. Reaction R02164 (sdhA, sdhB, H045_05295, H045_05300), as in step 6 of reaction sequence 3.
Step 7: Succinate <=> Succinyl-CoA. ATP + Succinate + CoA <=> ADP + Orthophosphate + Succinyl-CoA (R00405, EC 6.2.1.5). Catalysed by succinyl-CoA synthetase alpha subunit: H045_05335; succinyl-CoA synthetase beta subunit: sucC (H045_05330).
Step 8: Succinyl-CoA <=> 2-Oxoglutarate. Reaction R01197. No gene is listed for this step.
Step 9: 2-Oxoglutarate <=> Isocitrate. Isocitrate + NADP+ <=> 2-Oxoglutarate + CO2 + NADPH + H+ (R00267, EC 1.1.1.42). Catalysed by isocitrate dehydrogenase: H045_11230, H045_11235.
Step 10: Isocitrate <=> cis-Aconitate. Isocitrate <=> cis-Aconitate + H2O (R01900, EC 4.2.1.3). Catalysed by aconitate hydratase 2 / 2-methylisocitrate dehydratase: H045_09545; aconitate hydratase A / 2-methylisocitrate dehydratase: acnA.
Step 11: cis-Aconitate <=> Citrate. Citrate <=> cis-Aconitate + H2O (R01325, EC 4.2.1.3). Catalysed by aconitate hydratase 2 / 2-methylisocitrate dehydratase: H045_09545; aconitate hydratase A / 2-methylisocitrate dehydratase: acnA.
Step 12: Citrate <=> (3S)-Citryl-CoA. Reaction R01322. No gene is listed for this step.
Step 13: (3S)-Citryl-CoA <=> Oxaloacetate + Acetyl-CoA. Reaction R00354. No gene is listed for this step.

Reaction sequence 10 (genes listed for only part of it)
Step 1: L-Aspartate <=> 4-Phospho-L-aspartate. ATP + L-Aspartate <=> ADP + 4-Phospho-L-aspartate (R00480, EC 2.7.2.4). Catalysed by aspartate kinase: H045_14780.
Step 2: 4-Phospho-L-aspartate <=> L-Aspartate 4-semialdehyde. L-Aspartate 4-semialdehyde + Orthophosphate + NADP+ <=> 4-Phospho-L-aspartate + NADPH + H+ (R02291, EC 1.2.1.11). Catalysed by aspartate-semialdehyde dehydrogenase: H045_12195.
Step 3: L-Aspartate 4-semialdehyde <=> L-2,4-Diaminobutanoate. L-Glutamate + L-Aspartate 4-semialdehyde <=> 2-Oxoglutarate + L-2,4-Diaminobutanoate (R06977, EC 2.6.1.76). Catalysed by diaminobutyrate-2-oxoglutarate transaminase: H045_09140, H045_12845.
Step 4: L-2,4-Diaminobutanoate <=> N(gamma)-Acetyldiaminobutyrate. Reaction R06978. No gene is listed for this step.
Step 5: N(gamma)-Acetyldiaminobutyrate <=> Ectoine. Reaction R06979. No gene is listed for this step.

Further reactions
Acetyl-CoA <=> Malonyl-CoA. ATP + Acetyl-CoA + HCO3- <=> ADP + Orthophosphate + Malonyl-CoA (R00742, EC 6.4.1.2). Catalysed by acetyl-CoA carboxylase, biotin carboxylase subunit: H045_23870; acetyl-CoA carboxylase carboxyl transferase subunit alpha: H045_03240; acetyl-CoA carboxylase carboxyl transferase subunit beta: H045_12170; acetyl-CoA carboxylase biotin carboxyl carrier protein: H045_23875; acetyl-CoA/propionyl-CoA/long-chain acyl-CoA carboxylase, biotin carboxylase, biotin carboxyl carrier protein: H045_17045.
3-Hydroxypropionyl-CoA <=> Propenoyl-CoA. 3-Hydroxypropionyl-CoA <=> Propenoyl-CoA + H2O (R03045, EC 4.2.1.17). Catalysed by enoyl-CoA hydratase: H045_08655; 3-hydroxyacyl-CoA dehydrogenase / enoyl-CoA hydratase / 3-hydroxybutyryl-CoA epimerase / enoyl-CoA isomerase: fadB.
Propanoyl-CoA <=> (S)-Methylmalonyl-CoA. ATP + Propanoyl-CoA + HCO3- <=> ADP + Orthophosphate + (S)-Methylmalonyl-CoA (R01859, EC 6.4.1.3). Catalysed by acetyl-CoA/propionyl-CoA/long-chain acyl-CoA carboxylase, biotin carboxylase, biotin carboxyl carrier protein: H045_17045.
2-Hydroxy-2,4-pentadienoate <=> 4-Hydroxy-2-oxopentanoate. 2-Hydroxy-2,4-pentadienoate + H2O <=> 4-Hydroxy-2-oxopentanoate (R02601, EC 4.2.1.80). Catalysed by 2-keto-4-pentenoate hydratase: H045_07780.
(R)-3-Hydroxybutanoyl-CoA <=> Crotonoyl-CoA. (R)-3-Hydroxybutanoyl-CoA <=> Crotonoyl-CoA + H2O (R03027, EC 4.2.1.55). Catalysed by 3-hydroxybutyryl-CoA dehydratase: H045_15105.
Oxaloacetate + Acetyl-CoA <=> Citrate. Citrate + CoA <=> Acetyl-CoA + H2O + Oxaloacetate (R00351, EC 2.3.3.1, 2.3.3.5). Catalysed by citrate synthase: gltA (H045_05290); 2-methylcitrate synthase: H045_14050.
Isocitrate <=> Oxalosuccinate. Isocitrate + NADP+ <=> Oxalosuccinate + NADPH + H+ (R01899, EC 1.1.1.42). Catalysed by isocitrate dehydrogenase: H045_11230, H045_11235.
Oxalosuccinate <=> 2-Oxoglutarate. Oxalosuccinate <=> 2-Oxoglutarate + CO2 (R00268, EC 1.1.1.42). Catalysed by isocitrate dehydrogenase: H045_11230, H045_11235.
2-Oxoglutarate <=> L-Glutamate. L-Glutamate + NADP+ + H2O <=> 2-Oxoglutarate + Ammonia + NADPH + H+ (R00248, EC 1.4.1.13). Catalysed by glutamate synthase (NADPH) large chain: gltB (H045_22950); glutamate synthase (NADPH) small chain: gltD (H045_22955).
L-Glutamate <=> L-threo-3-Methylaspartate. L-threo-3-Methylaspartate <=> L-Glutamate (R00262, EC 5.4.99.1). Catalysed by methylaspartate mutase sigma subunit: H045_12405; methylaspartate mutase epsilon subunit: H045_12400.
Delta1-Piperideine-2-carboxylate <=> L-Pipecolate. L-Pipecolate + NADP+ <=> Delta1-Piperideine-2-carboxylate + NADPH + H+ (R02203, EC 1.5.1.21). Catalysed by delta1-piperideine-2-carboxylate reductase: H045_09725.
L-Pipecolate <=> (S)-2,3,4,5-Tetrahydropyridine-2-carboxylate. (S)-2,3,4,5-Tetrahydropyridine-2-carboxylate <=> L-Pipecolate (R08414). Catalysed by L-pipecolate oxidase: H045_23595.
L-2-Aminoadipate 6-semialdehyde <=> L-2-Aminoadipate (R13037). Catalysed by L-aminoadipate-semialdehyde dehydrogenase: H045_23590.
2-Oxoadipate <=> (R)-2-Hydroxyglutarate. 2-Oxoadipate + Oxygen <=> (R)-2-Hydroxyglutarate + CO2 (R13011, EC 1.13.11.93). Catalysed by 2-oxoadipate dioxygenase/decarboxylase: H045_10855.
(R)-2-Hydroxyglutarate <=> 2-Oxoglutarate (R13036, EC 1.1.-.-). Catalysed by (R)-2-hydroxyglutarate dehydrogenase: H045_06685.
Glycine <=> L-Serine. 5,10-Methylenetetrahydrofolate + Glycine + H2O <=> Tetrahydrofolate + L-Serine (R00945, EC 2.1.2.1). Catalysed by glycine hydroxymethyltransferase: glyA (H045_17115), H045_18615.
Hydroxypyruvate <=> D-Glycerate. D-Glycerate + NAD+ <=> Hydroxypyruvate + NADH + H+ (R01388, EC 1.1.1.29, 1.1.1.81). Catalysed by glycerate dehydrogenase: H045_01350; glyoxylate/hydroxypyruvate/2-ketogluconate reductase: H045_01570; glyoxylate/hydroxypyruvate reductase: H045_13805.
D-Glycerate <=> 2-Phospho-D-glycerate. D-Glycerate + ATP <=> 2-Phospho-D-glycerate + ADP (R08572, EC 2.7.1.165). Catalysed by glycerate 2-kinase: H045_08540.
2-Phospho-D-glycerate <=> Phosphoenolpyruvate. 2-Phospho-D-glycerate <=> Phosphoenolpyruvate + H2O (R00658, EC 4.2.1.11). Catalysed by enolase 1/2/3: eno (H045_03260).
trans-Cinnamate <=> cis-3-(3-Carboxyethenyl)-3,5-cyclohexadiene-1,2-diol. trans-Cinnamate + Oxygen + NADH + H+ <=> cis-3-(3-Carboxyethenyl)-3,5-cyclohexadiene-1,2-diol + NAD+ (R06783, EC 1.14.12.19). Catalysed by 3-phenylpropionate/trans-cinnamate dioxygenase ferredoxin reductase component: H045_07315; 3-phenylpropionate/trans-cinnamate dioxygenase ferredoxin component: H045_07310.
trans-3-Hydroxycinnamate <=> trans-2,3-Dihydroxycinnamate. trans-3-Hydroxycinnamate + Oxygen + NADH + H+ <=> trans-2,3-Dihydroxycinnamate + H2O + NAD+ (R06787, EC 1.14.13.127). Catalysed by 3-(3-hydroxy-phenyl)propionate hydroxylase: mhpA (H045_07775).
p-Tolualdehyde <=> Toluate. p-Tolualdehyde + NADP+ + H2O <=> Toluate + NADPH + H+ (R05289, EC 1.2.1.28). Catalysed by benzaldehyde dehydrogenase (NAD): H045_05685.
2-Methylbenzaldehyde <=> o-Toluate. 2-Methylbenzaldehyde + NADP+ + H2O <=> o-Toluate + NADPH + H+ (R05663, EC 1.2.1.28). Catalysed by benzaldehyde dehydrogenase (NAD): H045_05685.
3-Methylbenzaldehyde <=> m-Methylbenzoate. 3-Methylbenzaldehyde + NADP+ + H2O <=> m-Methylbenzoate + NADPH + H+ (R05664, EC 1.2.1.28). Catalysed by benzaldehyde dehydrogenase (NAD): H045_05685.
5-Carboxy-2-pentenoyl-CoA <=> (3S)-3-Hydroxyadipyl-CoA. 5-Carboxy-2-pentenoyl-CoA + H2O <=> (3S)-3-Hydroxyadipyl-CoA (R06942, EC 4.2.1.17). Catalysed by enoyl-CoA hydratase: H045_08655; 3-hydroxyacyl-CoA dehydrogenase / enoyl-CoA hydratase / 3-hydroxybutyryl-CoA epimerase / enoyl-CoA isomerase: fadB.
(3S)-3-Hydroxyadipyl-CoA <=> 3-Oxoadipyl-CoA. (3S)-3-Hydroxyadipyl-CoA + NAD+ <=> 3-Oxoadipyl-CoA + NADH + H+ (R06941, EC 1.1.1.157, 1.1.1.35). Catalysed by 3-hydroxybutyryl-CoA dehydrogenase: H045_04740; 3-hydroxyacyl-CoA dehydrogenase / enoyl-CoA hydratase / 3-hydroxybutyryl-CoA epimerase / enoyl-CoA isomerase: fadB.
3-Oxoadipyl-CoA <=> Succinyl-CoA. Succinyl-CoA + Acetyl-CoA <=> CoA + 3-Oxoadipyl-CoA (R00829, EC 2.3.1.16, 2.3.1.174). Catalysed by acetyl-CoA acyltransferase: fadA, H045_12580; 3-oxoadipyl-CoA thiolase: H045_03605.
Acetyl phosphate <=> Acetyl-CoA. Acetyl-CoA + Orthophosphate <=> CoA + Acetyl phosphate (R00230, EC 2.3.1.8). Catalysed by phosphate acetyltransferase: H045_00640.
Acetate <=> Acetyl-CoA. ATP + Acetate + CoA <=> AMP + Diphosphate + Acetyl-CoA (R00235, EC 6.2.1.1). Catalysed by acetyl-CoA synthetase: H045_08635, H045_14870.
10-Formyltetrahydrofolate <=> 5,10-Methenyltetrahydrofolate. 5,10-Methenyltetrahydrofolate + H2O <=> 10-Formyltetrahydrofolate + H+ (R01655, EC 3.5.4.9). Catalysed by methylenetetrahydrofolate dehydrogenase (NADP+) / methenyltetrahydrofolate cyclohydrolase: H045_11765.
5,10-Methenyltetrahydrofolate <=> 5,10-Methylenetetrahydrofolate. 5,10-Methylenetetrahydrofolate + NADP+ <=> 5,10-Methenyltetrahydrofolate + NADPH (R01220, EC 1.5.1.5). Catalysed by methylenetetrahydrofolate dehydrogenase (NADP+) / methenyltetrahydrofolate cyclohydrolase: H045_11765.
5,10-Methylenetetrahydrofolate <=> 5-Methyltetrahydrofolate. 5-Methyltetrahydrofolate + NAD+ <=> 5,10-Methylenetetrahydrofolate + NADH + H+ (R07168, EC 1.5.1.54). Catalysed by methylenetetrahydrofolate reductase (NADH): H045_19035.
D-Galactonate <=> 2-Dehydro-3-deoxy-D-galactonate. D-Galactonate <=> 2-Dehydro-3-deoxy-D-galactonate + H2O (R03033, EC 4.2.1.6). Catalysed by galactonate dehydratase: H045_21275.
2-Dehydro-3-deoxy-D-gluconate <=> 2-Dehydro-3-deoxy-6-phospho-D-gluconate. ATP + 2-Dehydro-3-deoxy-D-gluconate <=> ADP + 2-Dehydro-3-deoxy-6-phospho-D-gluconate (R01541, EC 2.7.1.45). Catalysed by 2-dehydro-3-deoxygluconokinase: H045_10295.
3-Oxopropanoate <=> Acetyl-CoA. 3-Oxopropanoate + CoA + NAD+ <=> Acetyl-CoA + CO2 + NADH + H+ (R00705, EC 1.2.1.18, 1.2.1.27). Catalysed by malonate-semialdehyde dehydrogenase (acetylating) / methylmalonate-semialdehyde dehydrogenase: H045_11015, H045_16615, H045_24070.
3-Oxopropanoate <=> Acetyl-CoA. 3-Oxopropanoate + CoA + NADP+ <=> Acetyl-CoA + CO2 + NADPH + H+ (R00706, EC 1.2.1.18). Catalysed by malonate-semialdehyde dehydrogenase (acetylating) / methylmalonate-semialdehyde dehydrogenase: H045_11015, H045_16615, H045_24070.
Oxaloacetate <=> Phosphoenolpyruvate. ATP + Oxaloacetate <=> ADP + Phosphoenolpyruvate + CO2 (R00341, EC 4.1.1.49). Catalysed by phosphoenolpyruvate carboxykinase (ATP): H045_22220.
(S)-Malate <=> Pyruvate + CO2. (S)-Malate + NADP+ <=> Pyruvate + CO2 + NADPH + H+ (R00216, EC 1.1.1.40). Catalysed by malate dehydrogenase (oxaloacetate-decarboxylating)(NADP+): H045_22905.
3-(Methylthio)propanoyl-CoA <=> 3-(Methylthio)acryloyl-CoA. 3-(Methylthio)propanoyl-CoA + Acceptor <=> 3-(Methylthio)acryloyl-CoA + Reduced acceptor (R11130, EC 1.3.99.41). Catalysed by 3-(methylsulfanyl)propanoyl-CoA dehydrogenase: H045_18405, H045_18410, H045_18420.
Benzaldehyde <=> Benzoate. Benzaldehyde + NAD+ + H2O <=> Benzoate + NADH + H+ (R01419, EC 1.2.1.28). Catalysed by benzaldehyde dehydrogenase (NAD): H045_05685.
Acetaldehyde <=> Acetate. Acetaldehyde + NAD+ + H2O <=> Acetate + NADH + H+ (R00710, EC 1.2.1.3). Catalysed by aldehyde dehydrogenase (NAD+): H045_07915, H045_13860.
Acetaldehyde <=> Acetate. Acetaldehyde + NADP+ + H2O <=> Acetate + NADPH + H+ (R00711, EC 1.2.1.-). Catalysed by aldehyde dehydrogenase: H045_17605.
Glycolate <=> Glyoxylate. Glycolate + NADP+ <=> Glyoxylate + NADPH + H+ (R00465, EC 1.1.1.79). Catalysed by glyoxylate/hydroxypyruvate/2-ketogluconate reductase: H045_01570; glyoxylate/hydroxypyruvate reductase: H045_13805.
Glycolate <=> Glyoxylate. Glycolate + NAD+ <=> Glyoxylate + NADH + H+ (R00717, EC 1.1.1.29). Catalysed by glycerate dehydrogenase: H045_01350.
Succinate <=> Succinyl-CoA. Succinyl-CoA + Acetate <=> Acetyl-CoA + Succinate (R10343, EC 2.8.3.18). Catalysed by succinyl-CoA:acetate CoA-transferase: H045_21590.
Fumarate + Acetoacetate <=> 4-Fumarylacetoacetate. Acetoacetate + Fumarate <=> 4-Fumarylacetoacetate + H2O (R01364, EC 3.7.1.2). Catalysed by fumarylacetoacetase: H045_01850.
(S)-Malate <=> Glyoxylate. (S)-Malate + CoA <=> Acetyl-CoA + H2O + Glyoxylate (R00472, EC 2.3.3.9). Catalysed by malate synthase: H045_18485.
Pyruvate <=> Phosphoenolpyruvate. ATP + Pyruvate <=> ADP + Phosphoenolpyruvate (R00200, EC 2.7.1.40). Catalysed by pyruvate kinase: H045_15620.
Phosphoenolpyruvate <=> 3-Phosphonopyruvate (R00661, EC 5.4.2.9). Catalysed by phosphoenolpyruvate phosphomutase: H045_01960.
3-Phosphonopyruvate <=> Phosphonoacetaldehyde. 3-Phosphonopyruvate <=> Phosphonoacetaldehyde + CO2 (R04053, EC 4.1.1.82). Catalysed by phosphonopyruvate decarboxylase: H045_01955.
Phosphonoacetaldehyde <=> Acetaldehyde. Phosphonoacetaldehyde + H2O <=> Acetaldehyde + Orthophosphate (R00747, EC 3.11.1.1). Catalysed by phosphonoacetaldehyde hydrolase: H045_11690.
Pyruvate <=> Acetyl-CoA. Pyruvate + CoA + NAD+ <=> Acetyl-CoA + CO2 + NADH + H+ (R00209, EC 1.2.1.104). Catalysed by pyruvate dehydrogenase E1 component: aceE (H045_23165); dihydrolipoyl dehydrogenase: H045_05325, H045_11890; pyruvate dehydrogenase E2 component (dihydrolipoyllysine-residue acetyltransferase): H045_23160.
Pyruvate + Succinate semialdehyde <=> 2,4-Dihydroxyhept-2-enedioate. Succinate semialdehyde + Pyruvate <=> 2,4-Dihydroxyhept-2-enedioate (R01647, EC 4.1.2.52). Catalysed by 4-hydroxy-2-oxoheptanedioate aldolase: H045_07970.
Succinate semialdehyde <=> Succinate. Succinate semialdehyde + NAD+ + H2O <=> Succinate + NADH + H+ (R00713, EC 1.2.1.16, 1.2.1.24). Catalysed by succinate-semialdehyde dehydrogenase / glutarate-semialdehyde dehydrogenase: H045_07965, H045_13810, gabD; succinate-semialdehyde dehydrogenase: H045_12280.
Succinate semialdehyde <=> Succinate. Succinate semialdehyde + NADP+ + H2O <=> Succinate + NADPH + H+ (R00714, EC 1.2.1.16, 1.2.1.79). Catalysed by succinate-semialdehyde dehydrogenase / glutarate-semialdehyde dehydrogenase: H045_07965, H045_13810, gabD; succinate-semialdehyde dehydrogenase: H045_12280.
(S)-3-Hydroxybutanoyl-CoA <=> Acetoacetyl-CoA. (S)-3-Hydroxybutanoyl-CoA + NADP+ <=> Acetoacetyl-CoA + NADPH + H+ (R01976, EC 1.1.1.157). Catalysed by 3-hydroxybutyryl-CoA dehydrogenase: H045_04740.
4-Methylcatechol <=> 3-Methyl-cis,cis-hexadienedioate. 4-Methylcatechol + Oxygen <=> 3-Methyl-cis,cis-hexadienedioate (R05299, EC 1.13.11.1). Catalysed by catechol 1,2-dioxygenase: H045_08825.
3-Methyl-cis,cis-hexadienedioate <=> 3-Methylmuconolactone (R09229, EC 5.5.1.1). Catalysed by muconate cycloisomerase: H045_08835.
L-Glutamate <=> L-Glutamine. 2 L-Glutamate + NADP+ <=> L-Glutamine + 2-Oxoglutarate + NADPH + H+ (R00114, EC 1.4.1.13). Catalysed by glutamate synthase (NADPH) large chain: gltB; glutamate synthase (NADPH) small chain: gltD.
L-Glutamate <=> 2-Oxoglutarate. L-Glutamate + NAD+ + H2O <=> 2-Oxoglutarate + Ammonia + NADH + H+ (R00243, EC 1.4.1.2). Catalysed by glutamate dehydrogenase: H045_09595.
2-Oxoglutarate <=> Succinyl-CoA. 2-Oxoglutarate + CoA + NAD+ <=> Succinyl-CoA + CO2 + NADH + H+ (R08549, EC 1.2.1.105). Catalysed by 2-oxoglutarate dehydrogenase E1 component: sucA (H045_05315); dihydrolipoyl dehydrogenase: H045_05325, H045_11890; 2-oxoglutarate dehydrogenase E2 component (dihydrolipoamide succinyltransferase): H045_05320.

Name of this pathway: Microbial metabolism in diverse environments - Pseudomonas poae
KEGG pathway ppz01120
Class: Pathway map
